A KEGG organism pathway
Organism: Listeria monocytogenes ATCC 19117 (serotype 4d) (Prokaryotes > Bacteria > Bacilli > Listeria)
Genes are placed on KEGG's reference pathway by orthology. The organism may not use every step.

[Reactions]
- Carbamoyl phosphate => Carbamate. ATP + Carbamate <=> ADP + Carbamoyl phosphate (R01395, EC 2.7.2.2). Catalysed by carbamate kinase: arcC (LMOATCC19117_0047).
- Ammonia => L-Glutamine. ATP + L-Glutamate + Ammonia <=> ADP + Orthophosphate + L-Glutamine (R00253, EC 6.3.1.2). Catalysed by glutamine synthetase: glnA (LMOATCC19117_1307).
- L-Glutamate <=> Ammonia. L-Glutamate + NADP+ + H2O <=> 2-Oxoglutarate + Ammonia + NADPH + H+ (R00248, EC 1.4.1.13, 1.4.1.4). Catalysed by glutamate dehydrogenase (NADP+): gdhA (LMOATCC19117_0590); glutamate synthase (NADPH) large chain: gltB (LMOATCC19117_1749); glutamate synthase (NADPH) small chain: gltD (LMOATCC19117_1748).
- L-Glutamine => L-Glutamate. 2 L-Glutamate + NADP+ <=> L-Glutamine + 2-Oxoglutarate + NADPH + H+ (R00114, EC 1.4.1.13). Catalysed by glutamate synthase (NADPH) large chain: gltB; glutamate synthase (NADPH) small chain: gltD.
- CO2 => HCO3-. HCO3- + H+ <=> CO2 + H2O (R10092, EC 4.2.1.1). Catalysed by carbonic anhydrase: cah (LMOATCC19117_0828).

This pathway is Nitrogen metabolism - Listeria monocytogenes ATCC 19117 (serotype 4d).
KEGG pathway lmoa00910
Class: Metabolism > Energy metabolism
